Cardiolipin Biosynthesis CL(16:0/20:5(5Z,8Z,11Z,14Z,17Z)/22:6(4Z,7Z,10Z,13Z,16Z,19Z)/22:6(4Z,7Z,10Z,13Z,16Z,19Z)) (SMP0207742)

Organism: Homo sapiens
Category: Metabolite Pathway / Metabolic

Summary:
Cardiolipin (CL) is an important component of the inner mitochondrial membrane where it constitutes about 20% of the total lipid composition. It is essential for the optimal function of numerous enzymes that are involved in mitochondrial energy metabolism (Wikipedia). Cardiolipin biosynthesis occurs mainly in the mitochondria, but there also exists an alternative synthesis route for CDP-diacylglycerol that takes place in the endoplasmic reticulum. This second route may supplement this pathway. All membrane-localized enzymes are coloured dark green in the image. First, dihydroxyacetone phosphate (or glycerone phosphate) from glycolysis is used by the cytosolic enzyme glycerol-3-phosphate dehydrogenase [NAD(+)] to synthesize sn-glycerol 3-phosphate. Second, the mitochondrial outer membrane enzyme glycerol-3-phosphate acyltransferase esterifies an acyl-group to the sn-1 position of sn-glycerol 3-phosphate to form 1-acyl-sn-glycerol 3-phosphate (lysophosphatidic acid or LPA). Third, the enzyme 1-acyl-sn-glycerol-3-phosphate acyltransferase converts LPA into phosphatidic acid (PA or 1,2-diacyl-sn-glycerol 3-phosphate) by esterifying an acyl-group to the sn-2 position of the glycerol backbone. PA is then transferred to the inner mitochondrial membrane to continue cardiolipin synthesis. Fourth, magnesium-dependent phosphatidate cytidylyltransferase catalyzes the conversion of PA into CDP-diacylglycerol. Fifth, CDP-diacylglycerol--glycerol-3-phosphate 3-phosphatidyltransferase synthesizes phosphatidylglycerophosphate (PGP). Sixth, phosphatidylglycerophosphatase and protein-tyrosine phosphatase dephosphorylates PGP to form phosphatidylglycerol (PG). Last, cardiolipin synthase catalyzes the synthesis of cardiolipin by transferring a phosphatidyl group from a second CDP-diacylglycerol to PG. It requires a divalent metal cation cofactor.

Proteins:
Glycerol-3-phosphate dehydrogenase [NAD(+)], cytoplasmic (GPD1, P21695); 1-Acyl-sn-glycerol-3-phosphate acyltransferase epsilon (AGPAT5, Q9NUQ2); Phosphatidate cytidylyltransferase 2 (CDS2, O95674); CDP-diacylglycerol--glycerol-3-phosphate 3-phosphatidyltransferase, mitochondrial (PGS1, Q32NB8); Phosphatidylglycerophosphatase and protein-tyrosine phosphatase 1 (PTPMT1, Q8WUK0); Cardiolipin synthase (CRLS1, Q9UJA2); Glycerol-3-phosphate acyltransferase

Genes in the diagram:
GPAM

Metabolites:
CDP-DG(16:0/20:5(5Z,8Z,11Z,14Z,17Z)); CDP-DG(22:6(4Z,7Z,10Z,13Z,16Z,19Z)/22:6(4Z,7Z,10Z,13Z,16Z,19Z)); Coenzyme A; Cytidine monophosphate; Cytidine triphosphate; Dihydroxyacetone phosphate; Eicosapentaenoyl-CoA; Glycerol 3-phosphate; Hydrogen Ion; LysoPA(16:0/0:0); NAD; NADH; PA(16:0/20:5(5Z,8Z,11Z,14Z,17Z)); PG(16:0/16:0); PGP(16:0/20:5(5Z,8Z,11Z,14Z,17Z)); Phosphate; Pyrophosphate; Water

Reactions among these elements:
1. Dihydroxyacetone phosphate + NADH => Glycerol 3-phosphate + NAD; catalyst: Glycerol-3-phosphate dehydrogenase [NAD(+)], cytoplasmic (GPD1)
2. CDP-DG(16:0/20:5(5Z,8Z,11Z,14Z,17Z)) + Glycerol 3-phosphate => PGP(16:0/20:5(5Z,8Z,11Z,14Z,17Z)) + Cytidine monophosphate; catalyst: CDP-diacylglycerol--glycerol-3-phosphate 3-phosphatidyltransferase, mitochondrial
3. LysoPA(16:0/0:0) + Eicosapentaenoyl-CoA => Coenzyme A + PA(16:0/20:5(5Z,8Z,11Z,14Z,17Z)); catalyst: 1-Acyl-sn-glycerol-3-phosphate acyltransferase epsilon

References:
PMID 16678169, PMID 21173190, PMID 22409430, PMID 18238778, PMID 16460752, PMID 24549054, PMID 7772607, PMID 14702039, PMID 17974005